# Metabolic pathways - Clavibacter zhangzhiyongii (part 5 of 6)
KEGG pathway czh01100
Organism: Clavibacter zhangzhiyongii (Prokaryotes > Bacteria > Actinomycetota > Clavibacter)
Genes are placed on KEGG's reference pathway by orthology. The organism may not use every step.

Further reactions
* 2-Methylpropanoyl-CoA <=> [Dihydrolipoyllysine-residue (2-methylpropanoyl)transferase] S-(2-methylpropanoyl)dihydrolipoyllysine. 2-Methylpropanoyl-CoA + Enzyme N6-(dihydrolipoyl)lysine <=> CoA + [Dihydrolipoyllysine-residue (2-methylpropanoyl)transferase] S-(2-methylpropanoyl)dihydrolipoyllysine (R02662, EC 2.3.1.168). Catalysed by 2-oxoisovalerate dehydrogenase E2 component (dihydrolipoyl transacylase): H9X71_14615.
* 2-Phenylacetamide <=> Phenylacetic acid. 2-Phenylacetamide + H2O <=> Phenylacetic acid + Ammonia (R02540, EC 3.5.1.4). Catalysed by amidase: H9X71_05290, H9X71_13225.
* Mandelonitrile <=> Prunasin. Prunasin + H2O <=> Mandelonitrile + D-Glucose (R02558, EC 3.2.1.21). Catalysed by beta-glucosidase: H9X71_04380, H9X71_04830; beta-glucosidase: H9X71_04030, H9X71_11345.
* Prunasin <=> Amygdalin. Prunasin + D-Glucose <=> Amygdalin + H2O (R02985, EC 3.2.1.21). Catalysed by beta-glucosidase: H9X71_04380, H9X71_04830; beta-glucosidase: H9X71_04030, H9X71_11345.
* Quercetin <=> Isoquercitrin. Isoquercitrin + H2O <=> Quercetin + beta-D-Glucose (R13065, EC 3.2.1.21). Catalysed by beta-glucosidase: H9X71_04380, H9X71_04830; beta-glucosidase: H9X71_04030, H9X71_11345.
* Itaconate <=> Itaconyl-CoA. ATP + Itaconate + CoA <=> ADP + Orthophosphate + Itaconyl-CoA (R02404, EC 6.2.1.5). Catalysed by succinyl-CoA synthetase alpha subunit: sucD; succinyl-CoA synthetase beta subunit: sucC.
* D-Fructose 6-phosphate <=> D-Fructose 1,6-bisphosphate. Diphosphate + D-Fructose 6-phosphate <=> Orthophosphate + D-Fructose 1,6-bisphosphate (R00764, EC 2.7.1.90). Catalysed by ATP-dependent phosphofructokinase / diphosphate-dependent phosphofructokinase: H9X71_02660.
* D-Ribulose 5-phosphate <=> D-Ribulose. ATP + D-Ribulose <=> ADP + D-Ribulose 5-phosphate (R01526, EC 2.7.1.16). Catalysed by L-ribulokinase: araB (H9X71_03995).
* GTP <=> Guanosine 3'-diphosphate 5'-triphosphate. ATP + GTP <=> AMP + Guanosine 3'-diphosphate 5'-triphosphate (R00429, EC 2.7.6.5). Catalysed by GTP diphosphokinase / guanosine-3',5'-bis(diphosphate) 3'-diphosphatase: H9X71_09090.
* Guanosine 3',5'-bis(diphosphate) <=> GDP. Guanosine 3',5'-bis(diphosphate) + H2O <=> GDP + Diphosphate (R00336, EC 3.1.7.2). Catalysed by GTP diphosphokinase / guanosine-3',5'-bis(diphosphate) 3'-diphosphatase: H9X71_09090.
* GDP <=> GTP. GTP + Pyruvate <=> GDP + Phosphoenolpyruvate (R00430, EC 2.7.1.40). Catalysed by pyruvate kinase: pyk.
* Guanine <=> GMP. GMP + Diphosphate <=> Guanine + 5-Phospho-alpha-D-ribose 1-diphosphate (R01229, EC 2.4.2.8). Catalysed by hypoxanthine phosphoribosyltransferase: hpt (H9X71_03835).
* Xanthine <=> Xanthosine 5'-phosphate. Xanthosine 5'-phosphate + Diphosphate <=> Xanthine + 5-Phospho-alpha-D-ribose 1-diphosphate (R02142, EC 2.4.2.8). Catalysed by hypoxanthine phosphoribosyltransferase: hpt.
* Xanthosine 5'-phosphate <=> Xanthosine. Xanthosine 5'-phosphate + H2O <=> Xanthosine + Orthophosphate (R02719, EC 3.1.3.5). Catalysed by 5'-nucleotidase: H9X71_05285; 5'-nucleotidase: H9X71_02085.
* Xanthosine <=> Xanthine. Xanthosine + Orthophosphate <=> Xanthine + alpha-D-Ribose 1-phosphate (R02297, EC 2.4.2.1). Catalysed by purine-nucleoside phosphorylase: H9X71_04570.
* dGTP <=> dGMP. dGTP + H2O <=> dGMP + Diphosphate (R01855, EC 3.6.1.-). Catalysed by XTP/dITP diphosphohydrolase: H9X71_06125.
* dGTP <=> Deoxyguanosine. dGTP + H2O <=> Deoxyguanosine + Triphosphate (R01856, EC 3.1.5.1). Catalysed by dGTPase: H9X71_07590.
* Deoxyguanosine <=> dGMP. dGMP + H2O <=> Deoxyguanosine + Orthophosphate (R01968, EC 3.1.3.5). Catalysed by 5'-nucleotidase: H9X71_05285; 5'-nucleotidase: H9X71_02085.
* Deoxyguanosine <=> Guanine. Deoxyguanosine + Orthophosphate <=> Guanine + 2-Deoxy-D-ribose 1-phosphate (R01969, EC 2.4.2.1). Catalysed by purine-nucleoside phosphorylase: H9X71_04570.
* Tetrahydrofolate <=> 10-Formyltetrahydrofolate. 10-Formyltetrahydrofolate + H2O <=> Formate + Tetrahydrofolate (R00944, EC 3.5.1.10). Catalysed by formyltetrahydrofolate deformylase: purU (H9X71_12615).
* Folinic acid <=> 5,10-Methenyltetrahydrofolate. ATP + Folinic acid + H+ <=> ADP + Orthophosphate + 5,10-Methenyltetrahydrofolate (R02301, EC 6.3.3.2). Catalysed by 5-formyltetrahydrofolate cyclo-ligase: H9X71_12195.
* Tetrahydrofolate <=> 10-Formyltetrahydrofolate. L-Methionyl-tRNA + 10-Formyltetrahydrofolate <=> Tetrahydrofolate + N-Formylmethionyl-tRNA (R03940, EC 2.1.2.9). Catalysed by methionyl-tRNA formyltransferase: fmt (H9X71_08920).
* Tetrahydrofolate <=> 5,10-Methenyltetrahydrofolate. 5'-Phosphoribosylglycinamide + 5,10-Methenyltetrahydrofolate + H2O <=> 5'-Phosphoribosyl-N-formylglycinamide + Tetrahydrofolate (R04326, EC 2.1.2.2). Catalysed by phosphoribosylglycinamide formyltransferase 1: H9X71_12685.
* L-Methionine <=> Methanethiol. O-Acetyl-L-homoserine + Methanethiol <=> L-Methionine + Acetate (R00651, EC 2.5.1.49). Catalysed by O-acetylhomoserine (thiol)-lyase: H9X71_06340, H9X71_11985.
* Thiosulfate <=> Sulfite. Thiosulfate + Cyanide ion <=> Sulfite + Thiocyanate (R01931, EC 2.8.1.1). Catalysed by thiosulfate/3-mercaptopyruvate sulfurtransferase: H9X71_08095, H9X71_12090.
* Adenylyl sulfate <=> P1,P4-Bis(5'-adenosyl)tetraphosphate. Adenylyl sulfate + ATP <=> Sulfate + P1,P4-Bis(5'-adenosyl)tetraphosphate (R01618, EC 2.7.7.53). Catalysed by ATP adenylyltransferase: H9X71_09145.
* Adenosine <=> Adenine. Adenosine + Orthophosphate <=> Adenine + alpha-D-Ribose 1-phosphate (R01561, EC 2.4.2.1). Catalysed by purine-nucleoside phosphorylase: H9X71_04570.
* AMP <=> Adenine. AMP + Diphosphate <=> Adenine + 5-Phospho-alpha-D-ribose 1-diphosphate (R00190, EC 2.4.2.7). Catalysed by adenine phosphoribosyltransferase: H9X71_10320.
* P1,P4-Bis(5'-adenosyl)tetraphosphate <=> ADP. ADP + ATP <=> Orthophosphate + P1,P4-Bis(5'-adenosyl)tetraphosphate (R00126, EC 2.7.7.53). Catalysed by ATP adenylyltransferase: H9X71_09145.
* 3',5'-Cyclic AMP <=> AMP. 3',5'-Cyclic AMP + H2O <=> AMP (R00191, EC 3.1.4.53). Catalysed by 3',5'-cyclic-AMP phosphodiesterase: H9X71_02090.
* dATP <=> dADP. dATP + Pyruvate <=> dADP + Phosphoenolpyruvate (R01138, EC 2.7.1.40). Catalysed by pyruvate kinase: pyk.
* dADP <=> dAMP. ATP + dAMP <=> ADP + dADP (R01547, EC 2.7.4.3). Catalysed by adenylate kinase: H9X71_12945.
* dAMP <=> Deoxyadenosine. dAMP + H2O <=> Deoxyadenosine + Orthophosphate (R02088, EC 3.1.3.5). Catalysed by 5'-nucleotidase: H9X71_05285; 5'-nucleotidase: H9X71_02085.
* Deoxyadenosine <=> Deoxyinosine. Deoxyadenosine + H2O <=> Deoxyinosine + Ammonia (R02556, EC 3.5.4.4). Catalysed by adenosine deaminase: H9X71_04540.
* Deoxyadenosine <=> Adenine. Deoxyadenosine + Orthophosphate <=> Adenine + 2-Deoxy-D-ribose 1-phosphate (R02557, EC 2.4.2.1). Catalysed by purine-nucleoside phosphorylase: H9X71_04570.
* Dimethyl sulfone <=> Methanesulfonic acid. Dimethyl sulfone + 2 Reduced FMN + 2 Oxygen <=> Methanesulfonic acid + Formaldehyde + 2 FMN + 2 H2O (R10203, EC 1.14.14.35). Catalysed by dimethylsulfone monooxygenase: sfnG (H9X71_07005).
* 1-(5'-Phosphoribosyl)-5-amino-4-imidazolecarboxamide <=> 5-Amino-4-imidazolecarboxyamide. 1-(5'-Phosphoribosyl)-5-amino-4-imidazolecarboxamide + Diphosphate <=> 5-Amino-4-imidazolecarboxyamide + 5-Phospho-alpha-D-ribose 1-diphosphate (R04378, EC 2.4.2.7). Catalysed by adenine phosphoribosyltransferase: H9X71_10320.
* Inosine <=> Hypoxanthine. Inosine + H2O <=> Hypoxanthine + D-Ribose (R01770, EC 3.2.2.2). Catalysed by inosine/uridine nucleosidase: H9X71_04535.
* Hypoxanthine <=> Adenine. Adenine + H2O <=> Hypoxanthine + Ammonia (R01244, EC 3.5.4.2). Catalysed by adenine deaminase: H9X71_02970.
* Hypoxanthine <=> Deoxyinosine. Deoxyinosine + Orthophosphate <=> Hypoxanthine + 2-Deoxy-D-ribose 1-phosphate (R02748, EC 2.4.2.1). Catalysed by purine-nucleoside phosphorylase: H9X71_04570.
* IMP <=> Hypoxanthine. IMP + Diphosphate <=> Hypoxanthine + 5-Phospho-alpha-D-ribose 1-diphosphate (R01132, EC 2.4.2.8). Catalysed by hypoxanthine phosphoribosyltransferase: hpt.
* IMP <=> GMP. IMP + Ammonia + NADP+ <=> GMP + NADPH + H+ (R01134, EC 1.7.1.7). Catalysed by GMP reductase: H9X71_06275.
* Dimethylallyl diphosphate <=> tRNA containing 6-isopentenyladenosine. Dimethylallyl diphosphate + tRNA adenine <=> Diphosphate + tRNA containing 6-isopentenyladenosine (R01122, EC 2.5.1.75). Catalysed by tRNA dimethylallyltransferase: miaA (H9X71_10155).
* 3-Methyl-2-oxobutanoic acid <=> [Dihydrolipoyllysine-residue (2-methylpropanoyl)transferase] S-(2-methylpropanoyl)dihydrolipoyllysine. 3-Methyl-2-oxobutanoic acid + Enzyme N6-(lipoyl)lysine <=> [Dihydrolipoyllysine-residue (2-methylpropanoyl)transferase] S-(2-methylpropanoyl)dihydrolipoyllysine + CO2 (R01701, EC 1.2.4.4). Catalysed by 2-oxoisovalerate dehydrogenase E1 component subunit alpha: H9X71_14625; 2-oxoisovalerate dehydrogenase E1 component subunit beta: H9X71_14620.
* 2-Oxobutanoate <=> 2-(alpha-Hydroxypropyl)thiamine diphosphate. 2-Oxobutanoate + Thiamin diphosphate <=> 2-(alpha-Hydroxypropyl)thiamine diphosphate + CO2 (R10996, EC 1.2.4.4). Catalysed by 2-oxoisovalerate dehydrogenase E1 component subunit alpha: H9X71_14625; 2-oxoisovalerate dehydrogenase E1 component subunit beta: H9X71_14620.
* 2-(alpha-Hydroxypropyl)thiamine diphosphate <=> Enzyme N6-(S-propyldihydrolipoyl)lysine. 2-(alpha-Hydroxypropyl)thiamine diphosphate + Enzyme N6-(lipoyl)lysine <=> Enzyme N6-(S-propyldihydrolipoyl)lysine + Thiamin diphosphate (R10997, EC 1.2.4.4). Catalysed by 2-oxoisovalerate dehydrogenase E1 component subunit alpha: H9X71_14625; 2-oxoisovalerate dehydrogenase E1 component subunit beta: H9X71_14620.
* (S)-3-Methyl-2-oxopentanoic acid <=> [Dihydrolipoyllysine-residue (2-methylpropanoyl)transferase] S-(2-methylbutanoyl)dihydrolipoyllysine. (S)-3-Methyl-2-oxopentanoic acid + Enzyme N6-(lipoyl)lysine <=> [Dihydrolipoyllysine-residue (2-methylpropanoyl)transferase] S-(2-methylbutanoyl)dihydrolipoyllysine + CO2 (R04225, EC 1.2.4.4). Catalysed by 2-oxoisovalerate dehydrogenase E1 component subunit alpha: H9X71_14625; 2-oxoisovalerate dehydrogenase E1 component subunit beta: H9X71_14620.
* (S)-2-Methylbutanoyl-CoA <=> [Dihydrolipoyllysine-residue (2-methylpropanoyl)transferase] S-(2-methylbutanoyl)dihydrolipoyllysine. (S)-2-Methylbutanoyl-CoA + Enzyme N6-(dihydrolipoyl)lysine <=> CoA + [Dihydrolipoyllysine-residue (2-methylpropanoyl)transferase] S-(2-methylbutanoyl)dihydrolipoyllysine (R03174, EC 2.3.1.168). Catalysed by 2-oxoisovalerate dehydrogenase E2 component (dihydrolipoyl transacylase): H9X71_14615.
* alpha-D-Glucose <=> D-Fructose (R00878, EC 5.3.1.5). Catalysed by xylose isomerase: H9X71_04025.
* D-Fructose <=> D-Fructose 6-phosphate. ATP + D-Fructose <=> ADP + D-Fructose 6-phosphate (R00760, EC 2.7.1.4). Catalysed by fructokinase: H9X71_14080.
* D-Fructose 1-phosphate <=> Glycerone phosphate. D-Fructose 1-phosphate <=> Glycerone phosphate + D-Glyceraldehyde (R02568, EC 4.1.2.13). Catalysed by fructose-bisphosphate aldolase, class II: fbaA.
* D-Fructose 1-phosphate <=> D-Fructose 1,6-bisphosphate. ATP + D-Fructose 1-phosphate <=> ADP + D-Fructose 1,6-bisphosphate (R13203, EC 2.7.1.56). Catalysed by 1-phosphofructokinase: H9X71_07195.
* D-Fructose <=> D-Fructose 1-phosphate. Protein N(pi)-phospho-L-histidine + D-Fructose <=> Protein histidine + D-Fructose 1-phosphate (R03232, EC 2.7.1.202). Catalysed by fructose PTS system EIIBC or EIIC component: H9X71_07200.
* alpha-D-Glucose <=> beta-D-Glucose (R01602, EC 5.1.3.3). Catalysed by aldose 1-epimerase: H9X71_02685, H9X71_12530.
* beta-D-Glucose <=> beta-D-Glucose 6-phosphate. ATP + beta-D-Glucose <=> ADP + beta-D-Glucose 6-phosphate (R01600, EC 2.7.1.2). Catalysed by glucokinase: H9X71_10830; glucokinase: H9X71_09450, H9X71_10785.
* beta-D-Glucose <=> beta-D-Glucose 6-phosphate. Polyphosphate + beta-D-Glucose <=> Polyphosphate + beta-D-Glucose 6-phosphate (R02187, EC 2.7.1.63). Catalysed by polyphosphate glucokinase: H9X71_07915, H9X71_14670.
* CTP <=> CMP. CTP + H2O <=> CMP + Diphosphate (R00515, EC 3.6.1.-). Catalysed by nucleoside triphosphate pyrophosphatase: maf (H9X71_04590).
* CMP <=> Cytidine. CMP + H2O <=> Cytidine + Orthophosphate (R00511, EC 3.1.3.5). Catalysed by 5'-nucleotidase: H9X71_05285; 5'-nucleotidase: H9X71_02085.
* Cytidine <=> Uridine. Cytidine + H2O <=> Uridine + Ammonia (R01878, EC 3.5.4.5). Catalysed by cytidine deaminase: H9X71_04525.
* Uridine <=> Uracil. Uridine + H2O <=> Uracil + D-Ribose (R01080, EC 3.2.2.3). Catalysed by inosine/uridine nucleosidase: H9X71_04535.
* CDP <=> CMP. ATP + CMP <=> ADP + CDP (R00512, EC 2.7.4.25). Catalysed by CMP/dCMP kinase: cmk (H9X71_09905).
* dCTP <=> dUTP. dCTP + H2O <=> dUTP + Ammonia (R02325, EC 3.5.4.13). Catalysed by dCTP deaminase: H9X71_14360.
* dUDP <=> dUMP. ATP + dUMP <=> ADP + dUDP (R02098, EC 2.7.4.9). Catalysed by dTMP kinase: H9X71_04270.
* L-Serine <=> Dehydroalanine. L-Serine <=> Dehydroalanine + H2O (R00590, EC 4.3.1.17). Catalysed by L-serine dehydratase: H9X71_12010.
* L-Serine <=> L-Cysteine. L-Serine + Hydrogen sulfide <=> L-Cysteine + H2O (R00891, EC 4.2.1.22). Catalysed by cystathionine beta-synthase: H9X71_03975.
* L-Serine <=> 5,10-Methylenetetrahydromethanopterin. L-Serine + 5,6,7,8-Tetrahydromethanopterin <=> 5,10-Methylenetetrahydromethanopterin + Glycine + H2O (R09099, EC 2.1.2.1). Catalysed by glycine hydroxymethyltransferase: H9X71_12565.
* Chitobiose <=> N-Acetyl-D-glucosamine. Chitobiose + H2O <=> 2 N-Acetyl-D-glucosamine (R00022, EC 3.2.1.52). Catalysed by hexosaminidase: H9X71_10760.
* Uroporphyrinogen I <=> Coproporphyrinogen I. Uroporphyrinogen I <=> Coproporphyrinogen I + 4 CO2 (R04972, EC 4.1.1.37). Catalysed by uroporphyrinogen decarboxylase: hemE.
* Heme <=> Heme O. Heme + H2O + trans,trans-Farnesyl diphosphate <=> Heme O + Diphosphate (R07411, EC 2.5.1.141). Catalysed by heme o synthase: H9X71_08705.
* Heme <=> Biliverdin. Heme + 6 Reduced ferredoxin + 3 Oxygen + 6 H+ <=> Biliverdin + Fe2+ + CO + 6 Oxidized ferredoxin + 3 H2O (R11579, EC 1.14.15.20). Catalysed by heme oxygenase (biliverdin-producing, ferredoxin): H9X71_02645.
* Hydroxyproline <=> L-1-Pyrroline-3-hydroxy-5-carboxylate. Hydroxyproline + NAD+ <=> L-1-Pyrroline-3-hydroxy-5-carboxylate + NADH + H+ (R03291, EC 1.5.1.2). Catalysed by pyrroline-5-carboxylate reductase: H9X71_02395.
* Hydroxyproline <=> L-1-Pyrroline-3-hydroxy-5-carboxylate. Hydroxyproline + NADP+ <=> L-1-Pyrroline-3-hydroxy-5-carboxylate + NADPH + H+ (R03293, EC 1.5.1.2). Catalysed by pyrroline-5-carboxylate reductase: H9X71_02395.
* L-Proline <=> D-Proline (R01255, EC 5.1.1.4). Catalysed by proline racemase: H9X71_03670.
* alpha-D-Ribose 1-phosphate <=> D-Ribose 5-phosphate (R01057, EC 5.4.2.2). Catalysed by phosphoglucomutase: H9X71_02235.
* UMP <=> UTP. UTP + H2O <=> UMP + Diphosphate (R00662, EC 3.6.1.-). Catalysed by nucleoside triphosphate pyrophosphatase: maf.
* UMP <=> Uridine. UMP + H2O <=> Uridine + Orthophosphate (R00963, EC 3.1.3.5). Catalysed by 5'-nucleotidase: H9X71_05285; 5'-nucleotidase: H9X71_02085.
* UMP <=> Uracil. UMP + Diphosphate <=> Uracil + 5-Phospho-alpha-D-ribose 1-diphosphate (R00966, EC 2.4.2.9). Catalysed by uracil phosphoribosyltransferase: upp (H9X71_02380); pyrimidine operon attenuation protein / uracil phosphoribosyltransferase: pyrR (H9X71_08980).
* Thiamin diphosphate <=> Thiamin monophosphate. Thiamin diphosphate + H2O <=> Thiamin monophosphate + Orthophosphate (R00615, EC 3.6.1.-). Catalysed by ribosome biogenesis GTPase / thiamine phosphate phosphatase: rsgA.
* Thiamin diphosphate <=> Thiamin triphosphate. Thiamin diphosphate + ADP <=> Thiamin triphosphate + AMP (R11319, EC 2.7.4.3). Catalysed by adenylate kinase: H9X71_12945.
* 1-Phosphatidyl-D-myo-inositol <=> Inositol 1-phosphate. 1-Phosphatidyl-D-myo-inositol + H2O <=> Inositol 1-phosphate + 1,2-Diacyl-sn-glycerol (R03332, EC 3.1.4.3). Catalysed by phospholipase C: H9X71_02195.
* Inositol 1-phosphate <=> myo-Inositol. Inositol 1-phosphate + H2O <=> myo-Inositol + Orthophosphate (R01185, EC 3.1.3.25). Catalysed by myo-inositol-1(or 4)-monophosphatase: H9X71_09550, H9X71_13865.
* myo-Inositol <=> 2,4,6/3,5-Pentahydroxycyclohexanone. myo-Inositol + NAD+ <=> 2,4,6/3,5-Pentahydroxycyclohexanone + NADH + H+ (R01183, EC 1.1.1.18). Catalysed by myo-inositol 2-dehydrogenase / D-chiro-inositol 1-dehydrogenase: H9X71_00550.
* Menaquinone <=> Menaquinol. Menaquinone + H+ + NADH <=> Menaquinol + NAD+ (R02964, EC 1.6.5.2). Catalysed by NAD(P)H dehydrogenase (quinone): H9X71_11850; NAD(P)H dehydrogenase (quinone): H9X71_01215, H9X71_14025.
* 2-Polyprenyl-6-methoxy-1,4-benzoquinone <=> 2-Polyprenyl-3-methyl-6-methoxy-1,4-benzoquinone. 2-Polyprenyl-6-methoxy-1,4-benzoquinone + S-Adenosyl-L-methionine <=> 2-Polyprenyl-3-methyl-6-methoxy-1,4-benzoquinone + S-Adenosyl-L-homocysteine (R08774). Catalysed by demethylmenaquinone methyltransferase / 2-methoxy-6-polyprenyl-1,4-benzoquinol methylase: ubiE.
* Links Ubiquinol and Ubiquinone. 2 Ubiquinol + Oxygen + 4 H+ <=> 2 Ubiquinone + 2 H2O + 4 H+ (R11325, EC 7.1.1.7). Catalysed by cytochrome bd ubiquinol oxidase subunit I: H9X71_07375; cytochrome bd ubiquinol oxidase subunit II: cydB (H9X71_07380).
* L-Homocysteine <=> L-Methionine. S-Methyl-L-methionine + L-Homocysteine <=> 2 L-Methionine (R11063, EC 2.1.1.10). Catalysed by homocysteine S-methyltransferase: mmuM (H9X71_14020).
* meso-2,6-Diaminoheptanedioate <=> UDP-N-acetylmuramoyl-L-alanyl-gamma-D-glutamyl-meso-2,6-diaminopimelate. ATP + UDP-N-acetylmuramoyl-L-alanyl-D-glutamate + meso-2,6-Diaminoheptanedioate <=> ADP + Orthophosphate + UDP-N-acetylmuramoyl-L-alanyl-gamma-D-glutamyl-meso-2,6-diaminopimelate (R02788, EC 6.3.2.13). Catalysed by UDP-N-acetylmuramoyl-L-alanyl-D-glutamate--2,6-diaminopimelate ligase: H9X71_09390.
* UDP-N-acetylmuramoyl-L-alanyl-gamma-D-glutamyl-meso-2,6-diaminopimelate <=> UDP-N-acetylmuramoyl-L-alanyl-D-glutamyl-6-carboxy-L-lysyl-D-alanyl-D-alanine. ATP + UDP-N-acetylmuramoyl-L-alanyl-gamma-D-glutamyl-meso-2,6-diaminopimelate + D-Alanyl-D-alanine <=> ADP + Orthophosphate + UDP-N-acetylmuramoyl-L-alanyl-D-glutamyl-6-carboxy-L-lysyl-D-alanyl-D-alanine (R04617, EC 6.3.2.10). Catalysed by UDP-N-acetylmuramoyl-tripeptide--D-alanyl-D-alanine ligase: H9X71_09385.
* UDP-N-acetylmuramoyl-L-alanyl-D-glutamyl-6-carboxy-L-lysyl-D-alanyl-D-alanine <=> Undecaprenyl-diphospho-N-acetylmuramoyl-L-alanyl-D-glutamyl-meso-2,6-diaminopimeloyl-D-alanyl-D-alanine. UDP-N-acetylmuramoyl-L-alanyl-D-glutamyl-6-carboxy-L-lysyl-D-alanyl-D-alanine + di-trans,poly-cis-Undecaprenyl phosphate <=> UMP + Undecaprenyl-diphospho-N-acetylmuramoyl-L-alanyl-D-glutamyl-meso-2,6-diaminopimeloyl-D-alanyl-D-alanine (R05630, EC 2.7.8.13). Catalysed by phospho-N-acetylmuramoyl-pentapeptide-transferase: H9X71_09380.
* Undecaprenyl-diphospho-N-acetylmuramoyl-L-alanyl-D-glutamyl-meso-2,6-diaminopimeloyl-D-alanyl-D-alanine <=> Undecaprenyl-diphospho-N-acetylmuramoyl-(N-acetylglucosamine)-L-alanyl-D-glutamyl-meso-2,6-diaminopimeloyl-D-alanyl-D-alanine. Undecaprenyl-diphospho-N-acetylmuramoyl-L-alanyl-D-glutamyl-meso-2,6-diaminopimeloyl-D-alanyl-D-alanine + UDP-N-acetyl-alpha-D-glucosamine <=> Undecaprenyl-diphospho-N-acetylmuramoyl-(N-acetylglucosamine)-L-alanyl-D-glutamyl-meso-2,6-diaminopimeloyl-D-alanyl-D-alanine + UDP (R05032, EC 2.4.1.227). Catalysed by UDP-N-acetylglucosamine--N-acetylmuramyl-(pentapeptide) pyrophosphoryl-undecaprenol N-acetylglucosamine transferase: murG (H9X71_09365).
* Sucrose <=> D-Glucose + D-Fructose. Sucrose + H2O <=> D-Fructose + D-Glucose (R00801, EC 3.2.1.20). Catalysed by alpha-glucosidase: H9X71_02985, H9X71_13855.
* Sucrose <=> D-Fructose. Sucrose + Amylose <=> D-Fructose + Amylose (R01823, EC 2.4.1.4). Catalysed by amylosucrase: H9X71_12570.
* UDP-glucose <=> alpha,alpha'-Trehalose 6-phosphate. UDP-glucose + alpha-D-Glucose 6-phosphate <=> UDP + alpha,alpha'-Trehalose 6-phosphate (R02737, EC 2.4.1.15). Catalysed by trehalose 6-phosphate synthase: otsA (H9X71_05055).
* alpha,alpha'-Trehalose 6-phosphate <=> alpha,alpha-Trehalose. alpha,alpha'-Trehalose 6-phosphate + H2O <=> alpha,alpha-Trehalose + Orthophosphate (R02778, EC 3.1.3.12). Catalysed by trehalose 6-phosphate phosphatase: otsB (H9X71_05060).
* Cellobiose <=> D-Glucose. Cellobiose + H2O <=> 2 D-Glucose (R00306, EC 3.2.1.21). Catalysed by beta-glucosidase: H9X71_04380, H9X71_04830; beta-glucosidase: H9X71_04030, H9X71_11345.
* Cellodextrin <=> Cellobiose. Cellodextrin + (n-2) H2O <=> (n-2) D-Glucose + Cellobiose (R02887, EC 3.2.1.21). Catalysed by beta-glucosidase: H9X71_04380, H9X71_04830; beta-glucosidase: H9X71_04030, H9X71_11345.
* beta-D-Glucoside <=> D-Glucose. beta-D-Glucoside + H2O <=> D-Glucose + ROH (R03527, EC 3.2.1.21). Catalysed by beta-glucosidase: H9X71_04380, H9X71_04830; beta-glucosidase: H9X71_04030, H9X71_11345.
* 5-Dehydro-4-deoxy-D-glucarate <=> 2,5-Dioxopentanoate. 5-Dehydro-4-deoxy-D-glucarate <=> 2,5-Dioxopentanoate + H2O + CO2 (R02279, EC 4.2.1.41). Catalysed by 5-dehydro-4-deoxyglucarate dehydratase: H9X71_12035.
* L-Arabinose <=> L-Ribulose (R01761, EC 5.3.1.4). Catalysed by L-arabinose isomerase: araA (H9X71_04005).
* O-Succinyl-L-homoserine <=> 2-Oxobutanoate. O-Succinyl-L-homoserine + H2O <=> 2-Oxobutanoate + Succinate + Ammonia (R00999, EC 2.5.1.48). Catalysed by cystathionine gamma-synthase: H9X71_03980.
* O-Succinyl-L-homoserine <=> L-Homocysteine. O-Succinyl-L-homoserine + Hydrogen sulfide <=> L-Homocysteine + Succinate (R01288, EC 2.5.1.48). Catalysed by cystathionine gamma-synthase: H9X71_03980.
* (Indol-3-yl)acetamide <=> Indole-3-acetate. (Indol-3-yl)acetamide + H2O <=> Indole-3-acetate + Ammonia (R03096, EC 3.5.1.4). Catalysed by amidase: H9X71_05290, H9X71_13225.
* L-Formylkynurenine <=> Formylanthranilate. L-Formylkynurenine + H2O <=> Formylanthranilate + L-Alanine (R03936, EC 3.7.1.3). Catalysed by kynureninase: H9X71_02125.
* Anthranilate <=> L-Kynurenine. L-Kynurenine + H2O <=> Anthranilate + L-Alanine (R00987, EC 3.7.1.3). Catalysed by kynureninase: H9X71_02125.
* 3-Hydroxyanthranilate <=> Cinnavalininate. 2 3-Hydroxyanthranilate + 4 Oxygen <=> Cinnavalininate + 2 Superoxide + 2 Hydrogen peroxide + 2 H+ (R02670, EC 1.11.1.6). Catalysed by catalase: H9X71_03340, H9X71_13230.
* Nicotinate D-ribonucleotide <=> Nicotinate. Nicotinate D-ribonucleotide + Diphosphate + ADP + Orthophosphate <=> Nicotinate + 5-Phospho-alpha-D-ribose 1-diphosphate + ATP + H2O + H+ (R01724, EC 6.3.4.21). Catalysed by nicotinate phosphoribosyltransferase: H9X71_06105.
* Nicotinate <=> Nicotinamide. Nicotinamide + H2O <=> Nicotinate + Ammonia (R01268, EC 3.5.1.19). Catalysed by nicotinamidase/pyrazinamidase: H9X71_04295.
* Nicotinate D-ribonucleotide <=> Deamino-NAD+. Deamino-NAD+ + H2O <=> AMP + Nicotinate D-ribonucleotide (R03004, EC 3.6.1.22). Catalysed by NAD+ diphosphatase: nudC (H9X71_05625).
* Nicotinate D-ribonucleotide <=> Nicotinate D-ribonucleoside. Nicotinate D-ribonucleotide + H2O <=> Nicotinate D-ribonucleoside + Orthophosphate (R03346, EC 3.1.3.5). Catalysed by 5'-nucleotidase: H9X71_05285; 5'-nucleotidase: H9X71_02085.
* Nicotinate D-ribonucleoside <=> Nicotinate. Nicotinate D-ribonucleoside + Orthophosphate <=> Nicotinate + alpha-D-Ribose 1-phosphate + H+ (R02295, EC 2.4.2.1). Catalysed by purine-nucleoside phosphorylase: H9X71_04570.
* NAD+ <=> NADP+. ATP + NAD+ <=> ADP + NADP+ (R00104, EC 2.7.1.23). Catalysed by NAD+ kinase: H9X71_09955.
* dGDP <=> dGTP. dGTP + Pyruvate <=> dGDP + Phosphoenolpyruvate (R01858, EC 2.7.1.40). Catalysed by pyruvate kinase: pyk.
* dGDP <=> dGMP. ATP + dGMP <=> ADP + dGDP (R02090, EC 2.7.4.8). Catalysed by guanylate kinase: gmk.
* dCDP <=> dCMP. ATP + dCMP <=> ADP + dCDP (R01665, EC 2.7.4.25). Catalysed by CMP/dCMP kinase: cmk.
* Links Enzyme N6-(lipoyl)lysine + 4-Methyl-2-oxopentanoate and [Dihydrolipoyllysine-residue (2-methylpropanoyl)transferase] S-(3-methylbutanoyl)dihydrolipoyllysine. 4-Methyl-2-oxopentanoate + Enzyme N6-(lipoyl)lysine <=> [Dihydrolipoyllysine-residue (2-methylpropanoyl)transferase] S-(3-methylbutanoyl)dihydrolipoyllysine + CO2 (R01702, EC 1.2.4.4). Catalysed by 2-oxoisovalerate dehydrogenase E1 component subunit alpha: H9X71_14625; 2-oxoisovalerate dehydrogenase E1 component subunit beta: H9X71_14620.
* L-Alanine <=> Pyruvate. L-Alanine + NAD+ + H2O <=> Pyruvate + Ammonia + NADH + H+ (R00396, EC 1.4.1.1). Catalysed by alanine dehydrogenase: ald (H9X71_14350).
* L-Alanine <=> D-Alanine (R00401, EC 5.1.1.1). Catalysed by alanine racemase: alr (H9X71_12825), alr (H9X71_12830).
* 2,3-Dihydroxytoluene <=> 2-Hydroxy-6-keto-2,4-heptadienoate. 2,3-Dihydroxytoluene + Oxygen <=> 2-Hydroxy-6-keto-2,4-heptadienoate (R04089, EC 1.13.11.2). Catalysed by catechol 2,3-dioxygenase: H9X71_08570.
* 4-Guanidinobutanamide <=> 4-Guanidinobutanoate. 4-Guanidinobutanamide + H2O <=> 4-Guanidinobutanoate + Ammonia (R03180, EC 3.5.1.4). Catalysed by amidase: H9X71_05290, H9X71_13225.
* Indole <=> L-Tryptophan. L-Serine + Indole <=> L-Tryptophan + H2O (R00674, EC 4.2.1.20). Catalysed by tryptophan synthase alpha chain: H9X71_08855; tryptophan synthase beta chain: trpB.
* Pyridoxal phosphate <=> Pyridoxamine phosphate. Pyridoxamine phosphate + H2O + Oxygen <=> Pyridoxal phosphate + Ammonia + Hydrogen peroxide (R00277, EC 1.4.3.5). Catalysed by pyridoxamine 5'-phosphate oxidase: H9X71_05365.
* D-Gluconic acid <=> 6-Phospho-D-gluconate. ATP + D-Gluconic acid <=> ADP + 6-Phospho-D-gluconate (R01737, EC 2.7.1.12). Catalysed by gluconokinase: H9X71_14380.
* O-Phospho-L-serine <=> L-Cysteine. O-Phospho-L-serine + Hydrogen sulfide <=> L-Cysteine + Orthophosphate (R07274, EC 2.5.1.47). Catalysed by cysteine synthase: cysK.
* Thymine <=> Thymidine. Thymidine + Orthophosphate <=> Thymine + 2-Deoxy-D-ribose 1-phosphate (R01570, EC 2.4.2.4). Catalysed by thymidine phosphorylase: H9X71_04530.
* Thymidine <=> dTMP. ATP + Thymidine <=> ADP + dTMP (R01567, EC 2.7.1.21). Catalysed by thymidine kinase: H9X71_04160.
* dTTP <=> dTMP. dTTP + H2O <=> dTMP + Diphosphate (R11323, EC 3.6.1.-). Catalysed by nucleoside triphosphate pyrophosphatase: maf.
* Thymidine <=> dTMP. dTMP + H2O <=> Thymidine + Orthophosphate (R01569, EC 3.1.3.5). Catalysed by 5'-nucleotidase: H9X71_05285; 5'-nucleotidase: H9X71_02085.
* 3-Oxopimeloyl-CoA <=> Glutaryl-CoA. 3-Oxopimeloyl-CoA + CoA <=> Glutaryl-CoA + Acetyl-CoA (R05586, EC 2.3.1.16). Catalysed by acetyl-CoA acyltransferase: H9X71_08070.
* Biotin <=> Biotinyl-5'-AMP. ATP + Biotin <=> Diphosphate + Biotinyl-5'-AMP (R01074, EC 6.3.4.15). Catalysed by BirA family transcriptional regulator, biotin operon repressor / biotin---[acetyl-CoA-carboxylase] ligase: H9X71_04625.
* Biotinyl-5'-AMP <=> Holo-[carboxylase]. Biotinyl-5'-AMP + Apo-[carboxylase] <=> AMP + Holo-[carboxylase] (R05145, EC 6.3.4.15). Catalysed by BirA family transcriptional regulator, biotin operon repressor / biotin---[acetyl-CoA-carboxylase] ligase: H9X71_04625.
* Urea <=> Urea-1-carboxylate. ATP + Urea + HCO3- <=> ADP + Orthophosphate + Urea-1-carboxylate (R00774, EC 6.3.4.6). Catalysed by urea/guanidine carboxylase: uca (H9X71_00245).
* Urea-1-carboxylate <=> CO2. Urea-1-carboxylate + H2O <=> 2 CO2 + 2 Ammonia (R00005, EC 3.5.1.54). Catalysed by allophanate hydrolase: H9X71_00240.
* HCO3- <=> CO2. HCO3- + H+ <=> CO2 + H2O (R10092, EC 4.2.1.1). Catalysed by carbonic anhydrase: H9X71_11265.
* ADP-glucose <=> alpha-Maltose 1-phosphate. ADP-glucose + D-Glucose 1-phosphate <=> ADP + alpha-Maltose 1-phosphate (R11530, EC 2.4.1.342). Catalysed by alpha-maltose-1-phosphate synthase: glgA (H9X71_08630).
* alpha-Maltose 1-phosphate <=> Amylose. alpha-Maltose 1-phosphate + Amylose(n) <=> Orthophosphate + Amylose(n+2) (R09994, EC 2.4.99.16). Catalysed by starch synthase (maltosyl-transferring): H9X71_06645.
* Starch <=> Dextrin. Starch <=> Dextrin + Maltose (R02112, EC 3.2.1.1, 3.2.1.133). Catalysed by cyclomaltodextrinase / maltogenic alpha-amylase / neopullulanase: H9X71_02295; maltose alpha-D-glucosyltransferase / alpha-amylase: treS (H9X71_08610).
* Cyclomaltodextrin <=> Maltodextrin. Cyclomaltodextrin + H2O <=> Maltodextrin (R03122, EC 3.2.1.54). Catalysed by cyclomaltodextrinase / maltogenic alpha-amylase / neopullulanase: H9X71_02295.
* Maltodextrin <=> Maltose. Maltodextrin + H2O <=> Maltose (R11262, EC 3.2.1.1, 3.2.1.133). Catalysed by cyclomaltodextrinase / maltogenic alpha-amylase / neopullulanase: H9X71_02295; maltose alpha-D-glucosyltransferase / alpha-amylase: treS.
* Maltose <=> D-Glucose. Maltose + H2O <=> 2 D-Glucose (R00028, EC 3.2.1.20). Catalysed by alpha-glucosidase: H9X71_02985, H9X71_13855.
* Maltose <=> alpha,alpha-Trehalose (R01557, EC 5.4.99.16). Catalysed by maltose alpha-D-glucosyltransferase / alpha-amylase: treS.
* Maltose <=> alpha-Maltose 1-phosphate. ATP + Maltose <=> ADP + alpha-Maltose 1-phosphate (R09945, EC 2.7.1.175). Catalysed by maltokinase: H9X71_10625.
